A KEGG organism pathway
Organism: Luteolibacter sp. Populi (Prokaryotes > Bacteria > Verrucomicrobiota > Luteolibacter)
Projected from a reference pathway through KEGG orthologs, so not all of it need apply to this organism.
Only part of this genome's gene assignments is listed here.

Reaction sequence 1 (genes listed for only part of it):
(1) UDP-N-acetyl-alpha-D-glucosamine => UDP-3-O-(3-hydroxytetradecanoyl)-N-acetylglucosamine. (3R)-3-Hydroxytetradecanoyl-[acyl-carrier protein] + UDP-N-acetyl-alpha-D-glucosamine <=> Acyl-carrier protein + UDP-3-O-(3-hydroxytetradecanoyl)-N-acetylglucosamine (R04567, EC 2.3.1.129). Catalysed by UDP-N-acetylglucosamine acyltransferase: lpxA (ABWK72_04990), lpxA (ABWK72_09520).
(2) UDP-3-O-(3-hydroxytetradecanoyl)-N-acetylglucosamine => UDP-3-O-(3-hydroxytetradecanoyl)-D-glucosamine. Reaction R04587.
(3) UDP-3-O-(3-hydroxytetradecanoyl)-D-glucosamine => UDP-2,3-bis(3-hydroxytetradecanoyl)glucosamine. UDP-3-O-(3-hydroxytetradecanoyl)-D-glucosamine + (3R)-3-Hydroxytetradecanoyl-[acyl-carrier protein] <=> UDP-2,3-bis(3-hydroxytetradecanoyl)glucosamine + Acyl-carrier protein (R04550, EC 2.3.1.191). Catalysed by UDP-3-O-[3-hydroxymyristoyl] glucosamine N-acyltransferase: lpxD (ABWK72_24365), lpxD (ABWK72_26290).
(4) UDP-2,3-bis(3-hydroxytetradecanoyl)glucosamine => Lipid X. UDP-2,3-bis(3-hydroxytetradecanoyl)glucosamine + H2O <=> UMP + Lipid X (R04549, EC 3.6.1.54). Catalysed by UDP-2,3-diacylglucosamine hydrolase: lpxI (ABWK72_06255).
(5) UDP-2,3-bis(3-hydroxytetradecanoyl)glucosamine + Lipid X => Lipid A disaccharide. UDP-2,3-bis(3-hydroxytetradecanoyl)glucosamine + Lipid X <=> UDP + Lipid A disaccharide (R04606, EC 2.4.1.182). Catalysed by lipid-A-disaccharide synthase: lpxB (ABWK72_09240).
(6) Lipid A disaccharide => 2,3,2'3'-Tetrakis(3-hydroxytetradecanoyl)-D-glucosaminyl-1,6-beta-D-glucosamine 1,4'-bisphosphate. ATP + Lipid A disaccharide <=> ADP + 2,3,2'3'-Tetrakis(3-hydroxytetradecanoyl)-D-glucosaminyl-1,6-beta-D-glucosamine 1,4'-bisphosphate (R04657, EC 2.7.1.130). Catalysed by tetraacyldisaccharide 4'-kinase: lpxK (ABWK72_16765).
(7) 2,3,2'3'-Tetrakis(3-hydroxytetradecanoyl)-D-glucosaminyl-1,6-beta-D-glucosamine 1,4'-bisphosphate => 3-Deoxy-D-manno-octulosonyl-lipid IV(A). Reaction R04658.
(8) 3-Deoxy-D-manno-octulosonyl-lipid IV(A) => KDO2-lipid IVA. Reaction R05074.
(9) KDO2-lipid IVA => Lauroyl-KDO2-lipid IV(A). Reaction R05146.
(10) Lauroyl-KDO2-lipid IV(A) => KDO2-lipid A. Reaction R05075.

Name of this pathway: Lipopolysaccharide biosynthesis - Luteolibacter sp. Populi
KEGG pathway lup00540
Class: Metabolism > Glycan biosynthesis and metabolism

Lipopolysaccharide (LPS) is the major component of the outer membrane of Gram-negative bacteria consisting of three domains: a hydrophobic anchor called lipid A, a non-repeating core oligosaccharide (OS) and a repetitive glycan polymer called O-antigen or O-polysaccharide (O-PS). The enzymes for the biosynthesis of lipid A are well conserved among Gram-negative bacterial species. The core OS connecting lipid A with O-antigen is divided into inner and outer parts. Five core types, K-12 and R1-R4, are identified in Escherichia coli, with the common inner part composed of Kdo (ketodeoxyoctulosonic acid) and Hep (heptose) residues and the outer part made of various sugar residues. O-antigen is the most variable part used for serotyping of pathogenic Escherichia coli, where about 170 types are known. All three domains are involved in toxicity, pathogenicity, antimicrobial resistance and other activities.
